Organism: Saccharomyces cerevisiae
Category: Metabolite Pathway / Metabolic

Summary
The biosynthesis of cardiolipin (CL) begins in the endoplasmic reticulum. Glycerone phosphate interacts with an NADPH resulting in the release of NADP and glycerol 3-phosphate. Glycerol 3-phosphate reacts with glycerol-3-phosphate O-acyltransferase resulting in the release of 1-acyl-sn-glycerol 3-phosphate (lysophosphatidic acid or LysoPA). The resulting compound reacts with an acyl-CoA via lysophosphatidate acyltransferase, resulting in the release of a phosphatidic acid (PA or 1,2-diacyl-sn-glycerol 3-phosphate). Phosphatidic acid is transported to the mitochondrial outer membrane. Once in, it gets transported into the mitochondrial inner membrane. The phosphatidic acid reacts with cytidine triphosphate through a phosphatidate cytidyltransferase resulting in the release of a CDP-diacylglycerol (CDP-DG). The resulting compound reacts with a glycerol 3-phosphate through a CDP-diacylglycerol-glycerol-3-phosphate 3-phosphatidyltransferase resulting in the release of cytidine monophosphate and phosphatidylglycerophosphate (PGP). PGP reacts with phosphatidylglycerophosphatase GEP4 resulting in the release of phosphatidylglycerol (PG). PG reacts with a CDP-DG through a cardiolipin synthase resulting in the release of CL and cytidine monophosphate. Cardiolipin remodelling begins with the removal of an acyl chain to form 1-monolysocardiolipin (1-MLCL) via the lipase Cld1p. This is followed by the enzyme Taz1p transferring an acyl chain from a phospholipid (e.g. phosphatidylcholine) to reform cardiolipin.

Reactions and transport
1. Hydrogen Ion + Glycerone phosphate + NADPH => NADP + Glycerol 3-phosphate
2. (2E)-Hexadecenoyl-CoA + Glycerol 3-phosphate => Coenzyme A + 1-palmitoylglycerol 3-phosphate; catalysed by Glycerol-3-phosphate O-acyltransferase (GPT2, SCT1)
3. Palmityl-CoA + 1-palmitoylglycerol 3-phosphate => Coenzyme A + PA(14:1(9Z)/14:1(9Z)); catalysed by oleoyl-CoA: lysophosphatidate acyltransferase (LOA1, ALE1, TGL4, SLC1, TGL5)
4. Transport: PA(14:1(9Z)/14:1(9Z)) [Mitochondrial Outer Membrane] => PA(14:1(9Z)/14:1(9Z)) [Inner Membrane]; transporter: Ups1/Mdm35p heterodimer (UPS1, MDM35)
5. Transport: PA(14:1(9Z)/14:1(9Z)) [Endoplasmic Reticulum] => PA(14:1(9Z)/14:1(9Z)) [Mitochondrial Outer Membrane]; transporter: ERMES COMPLEX (MMM1, MDM12, MDM10, MDM34)
6. Cytidine triphosphate + Hydrogen Ion + PA(14:1(9Z)/14:1(9Z)) => CDP-DG(14:1(9Z)/14:1(9Z)) + Pyrophosphate; catalysed by Phosphatidate cytidylyltransferase (CDS1, TAM41); EC 2.7.7.41
7. CDP-DG(14:1(9Z)/14:1(9Z)) + Glycerol 3-phosphate => Cytidine monophosphate + PGP(16:0/16:0) + Hydrogen Ion; catalysed by CDP-diacylglycerol--glycerol-3-phosphate 3-phosphatidyltransferase (PGS1); EC 2.7.8.5
8. Water + PGP(16:0/16:0) => PG(16:0/16:0) + Phosphate; catalysed by Phosphatidylglycerophosphatase GEP4, mitochondrial (GEP4); EC 3.1.3.27
9. PG(16:0/16:0) + CDP-DG(18:0/20:1(13Z)) => Cytidine monophosphate + Hydrogen Ion + CL(14:1(9Z)/14:1(9Z)/18:0/20:1(13Z)); catalysed by Cardiolipin synthase (CMP-forming) (CRD1); EC 2.7.8.41
10. CL(14:1(9Z)/14:1(9Z)/18:0/20:1(13Z)) => CL(14:1(9Z)/14:1(9Z)/18:0/20:1(13Z)) (the change is not specified)
11. CL(14:1(9Z)/14:1(9Z)/18:0/20:1(13Z)) => 1-MLCL(0:0/14:1(9Z)/14:1(9Z)/18:0); catalysed by lipase Cldp1 (CENPK1137D_3078)
12. 1-MLCL(0:0/14:1(9Z)/14:1(9Z)/18:0) => 2-MLCL(14:1(9Z)/14:1(9Z)/18:0/0:0)
13. 2-MLCL(14:1(9Z)/14:1(9Z)/18:0/0:0) => 2-MLCL(14:1(9Z)/14:1(9Z)/18:0/0:0) (the change is not specified)
14. 2-MLCL(14:1(9Z)/14:1(9Z)/18:0/0:0) => CL(14:1(9Z)/14:1(9Z)/18:0/20:1(13Z)); catalysed by transacylase Taz1p (CENPK1137D_1833)

Proteins
Glycerol-3-phosphate O-acyltransferase 2 (GPT2, P36148); Glycerol-3-phosphate O-acyltransferase 1 (SCT1, P32784); acyl-CoA:lyso-phospholipid acyltransferase (ALE1, Q08548); Probable 1-acyl-sn-glycerol-3-phosphate acyltransferase (SLC1, P33333); Lipase 4 (TGL4, P36165); Lysophosphatidic acid:oleoyl-CoA acyltransferase 1 (LOA1, Q06508); Lipase 5 (TGL5, Q12043); CDP-diacylglycerol--glycerol-3-phosphate 3-phosphatidyltransferase (PGS1, P25578); Phosphatidate cytidylyltransferase, mitochondrial (TAM41, P53230); Phosphatidylglycerophosphatase GEP4, mitochondrial (GEP4, P38812); Protein UPS1, mitochondrial (UPS1, Q05776); Mitochondrial distribution and morphology protein 34 (MDM34, P53083); Phosphatidate cytidylyltransferase (CDS1, P38221); Mitochondrial distribution and morphology protein 35 (MDM35, O60200); Maintenance of mitochondrial morphology protein 1 (MMM1, P41800); Mitochondrial distribution and morphology protein 10 (MDM10, P18409); Mitochondrial distribution and morphology protein 12 (MDM12, Q92328); Cardiolipin synthase (CMP-forming) (CRD1, Q07560); lipase Cldp1 (CENPK1137D_3078, N1P9W4); transacylase Taz1p (CENPK1137D_1833, N1NWI7)

Metabolites
(2E)-Hexadecenoyl-CoA; 1-MLCL(0:0/14:1(9Z)/14:1(9Z)/18:0); 1-palmitoylglycerol 3-phosphate; 2-MLCL(14:1(9Z)/14:1(9Z)/18:0/0:0); CDP-DG(14:1(9Z)/14:1(9Z)); CDP-DG(18:0/20:1(13Z)); CL(14:1(9Z)/14:1(9Z)/18:0/20:1(13Z)); Coenzyme A; Cytidine monophosphate; Cytidine triphosphate; Glycerol 3-phosphate; Glycerone phosphate; Hydrogen Ion; NADP; NADPH; PA(14:1(9Z)/14:1(9Z)); PG(16:0/16:0); PGP(16:0/16:0); Palmityl-CoA; Phosphate; Pyrophosphate; Water

References
PMID 8196651, PMID 7961476, PMID 15210723, PMID 7476212, PMID 8789261, PMID 9169874, PMID 11544256, PMID 8196765, PMID 24374639, PMID 7608137, PMID 1332308, PMID 8972579, PMID 8203164

Pathway: Cardiolipin Biosynthesis CL(14:1(9Z)/14:1(9Z)/18:0/20:1(13Z)) (SMP0009791, PW010649)